Transport in an organism or community that the file does not name
Subsystem of CP063780 (sDiegoMart/coralme), a genome-scale metabolic model of an organism or community that the file does not name. It holds 46 reactions and 62 genes.
The model file names no subsystems; reactions are grouped by the subsystem or pathway that their identifiers have in BiGG, VMH, KEGG or MetaCyc, so a group may be only a fragment of its pathway.

1. Agmatine/putrescine antiporter (periplasm) (AGMPTRCtpp)
   Putrescine [cytosol] + Agmatine [periplasm] <-> Agmatine [cytosol] + Putrescine [periplasm]
   Genes: G_PA14_37630 [IH404_23700]

2. GLUt2rppirr
   H+ [periplasm] + L-Glutamate [periplasm] -> L-Glutamate [cytosol] + H+ [cytosol]
   Genes: G_PA14_72340 [IH404_01330]

3. Glycine transport via ABC system (GLYabcpp)
   ATP [cytosol] + H2O [cytosol] + Glycine [periplasm] -> ADP [cytosol] + Phosphate [cytosol] + H+ [cytosol] + Glycine [cytosol]
   Genes: G_PA14_14100 [IH404_06355]

4. GLYCLTt4pprev
   Sodium [periplasm] + Glycolate [periplasm] <-> Sodium [cytosol] + Glycolate [cytosol]
   Genes: G_PA14_22350 [IH404_10170]

5. Octadecanoate transport via proton symport (OCDCAt2pp)
   H+ [periplasm] + Octadecanoate (n-C18:0) [periplasm] -> H+ [cytosol] + Octadecanoate (n-C18:0) [cytosol]
   Genes: G_PA14_27920 [IH404_09270]

6. Octadecenoate transport via proton symport (OCDCEAt2pp)
   H+ [periplasm] + Octadecenoate (n-C18:1) [periplasm] -> H+ [cytosol] + Octadecenoate (n-C18:1) [cytosol]
   Genes: G_PA14_27920 [IH404_09270]

7. D-mannitol transport via ABC system (rxn13853), EC 3.6.3.-
   ATP [cytosol] + H2O [cytosol] + D-Mannitol [extracellular space] -> ADP [cytosol] + Phosphate [cytosol] + H+ [cytosol] + D-Mannitol [cytosol]
   Genes: G_PA14_34420 [IH404_15895] and G_PA14_34410 [IH404_15900] and G_PA14_34390 [IH404_15905] and G_PA14_34370 [IH404_15910]

8. rJB00232, EC 3.6.3.32
   ATP [cytosol] + H2O [cytosol] + trans-4-Hydroxy-L-proline [extracellular space] <-> ADP [cytosol] + Phosphate [cytosol] + H+ [cytosol] + trans-4-Hydroxy-L-proline [cytosol]
   Genes: G_PA14_67270 [IH404_02700] and G_PA14_67280 [IH404_02695] and G_PA14_67300 [IH404_02690]

9. Dipeptide transport via ABC system (ala-gly) (rxn05542), EC 3.6.3.23, 3.A.1.5.-
   ATP [cytosol] + H2O [cytosol] + L-alanylglycine [extracellular space] -> ADP [cytosol] + Phosphate [cytosol] + H+ [cytosol] + L-alanylglycine [cytosol]
   Genes: G_PA14_58440 [IH404_05495] and G_PA14_58450 [IH404_05490] and G_PA14_58470 [IH404_05485] and G_PA14_58490 [IH404_05480]

10. Itaconate transport via proton symport (rxn12562)
   2 H+ [extracellular space] + Itaconate [extracellular space] <-> 2 H+ [cytosol] + Itaconate [cytosol]
   Genes: G_PA14_52840 [IH404_13195] and G_PA14_52820 [IH404_13200] and G_PA14_52810 [IH404_13205]

11. rJB00222, EC 3.6.3.-
   ATP [cytosol] + H2O [cytosol] + D-Sorbitol [extracellular space] <-> ADP [cytosol] + Phosphate [cytosol] + H+ [cytosol] + Sorbitol [cytosol]
   Genes: G_PA14_34370 [IH404_15910] and G_PA14_34390 [IH404_15905] and G_PA14_34410 [IH404_15900] and G_PA14_34420 [IH404_15895]

12. Dipeptide transport via ABC system (gly-glu) (rxn05534)
   ATP [cytosol] + H2O [cytosol] + gly-glu-L [extracellular space] -> ADP [cytosol] + Phosphate [cytosol] + H+ [cytosol] + gly-glu-L [cytosol]
   Genes: G_PA14_58440 [IH404_05495] and G_PA14_58450 [IH404_05490] and G_PA14_58470 [IH404_05485] and G_PA14_58490 [IH404_05480]

13. Dipeptide transport via ABC system (gly-pro-L) (rxn05538), EC 3.A.1.5.-
   ATP [cytosol] + H2O [cytosol] + gly-pro-L [extracellular space] -> ADP [cytosol] + Phosphate [cytosol] + H+ [cytosol] + gly-pro-L [cytosol]
   Genes: G_PA14_58440 [IH404_05495] and G_PA14_58450 [IH404_05490] and G_PA14_58470 [IH404_05485] and G_PA14_58490 [IH404_05480]

14. PQS release (rxn13924)
   2-heptyl-3-hydroxy-4-quinolone [cytosol] <-> 2-heptyl-3-hydroxy-4-quinolone [extracellular space]

15. MOPS transport via ABC system (rxn05620), EC 3.6.3.-
   ATP [cytosol] + H2O [cytosol] + MOPS [extracellular space] -> ADP [cytosol] + Phosphate [cytosol] + H+ [cytosol] + MOPS [cytosol]
   Genes: (G_PA14_02330 [IH404_01990] and G_PA14_02340 [IH404_01995]) or (G_PA14_34770 [IH404_01540] and G_PA14_34780 [IH404_01545] and G_PA14_34790 [IH404_01550]) or (G_PA14_19570 [IH404_27215] and G_PA14_19580 [IH404_27210])

16. rJB00285
   cis-2-Decenoic acid [cytosol] -> cis-2-Decenoic acid [extracellular space]

17. L-methionine R-oxide transport via ABC system (rxn05614)
   ATP [cytosol] + H2O [cytosol] + L-methionine - R-oxide [extracellular space] -> ADP [cytosol] + Phosphate [cytosol] + H+ [cytosol] + L-methionine - R-oxide [cytosol]
   Genes: G_PA14_34260 [IH404_02140] and G_PA14_34270 [IH404_02145] and G_PA14_34280 [IH404_02150]

18. rJB00237
   Sodium [extracellular space] + Citraconate [extracellular space] <-> Sodium [cytosol] + Citraconate [cytosol]
   Genes: (G_PA14_52840 [IH404_13195] and G_PA14_52820 [IH404_13200] and G_PA14_52810 [IH404_13205]) or (G_PA14_52810 [IH404_13205] and G_PA14_52820 [IH404_13200] and G_PA14_52840 [IH404_13195])

19. THMtpp
   H+ [periplasm] + Thiamin [periplasm] <-> H+ [cytosol] + Thiamin [cytosol]
   Genes: G_PA14_05790 [IH404_18025] or G_PA14_06230 [IH404_21080]

20. THMPPtex
   Thiamine diphosphate [extracellular space] <-> Thiamine diphosphate [cytosol]

21. NADH16pp_q9, EC 1.6.5.3
   4 H+ [cytosol] + NADH [cytosol] + Ubiquinone-9 [cytosol] -> NAD+ [cytosol] + 3 H+ [periplasm] + Ubiquinol-9 [cytosol]
   Genes: G_PA14_30020 [IH404_17415] and G_PA14_30010 [IH404_17420] and G_PA14_29990 [IH404_17425] and G_PA14_29980 [IH404_17430] and G_PA14_29970 [IH404_17435] and G_PA14_29940 [IH404_17440] and G_PA14_29930 [IH404_17445] and G_PA14_29920 [IH404_17450] and G_PA14_29900 [IH404_17455] and G_PA14_29890 [IH404_17460] and G_PA14_29880 [IH404_17465] and G_PA14_29860 [IH404_17470] and G_PA14_29850 [IH404_17475]

22. BTDD_SStex
   (2S,3S)-Butane-2,3-diol [extracellular space] <-> (2S,3S)-Butane-2,3-diol [periplasm]

23. BTDDtpp_SS
   (2S,3S)-Butane-2,3-diol [periplasm] <-> (2S,3S)-Butane-2,3-diol [cytosol]

24. BTDD_mesotex
   Meso-2,3-Butanediol [extracellular space] <-> Meso-2,3-Butanediol [periplasm]

25. BTDDtpp_meso
   Meso-2,3-Butanediol [periplasm] <-> Meso-2,3-Butanediol [cytosol]

26. Citrate-Mg2+:H+ symporter (rxn05214tppirr)
   H+ [periplasm] + Citrate [periplasm] + Magnesium [periplasm] -> H+ [cytosol] + Citrate [cytosol] + Magnesium [cytosol]
   Genes: G_PA14_72170 [IH404_01380]

27. DODECtex
   n-Dodecane [extracellular space] <-> n-Dodecane [periplasm]

28. DODECtpp
   n-Dodecane [periplasm] <-> n-Dodecane [cytosol]

29. TETDECtex
   n-Tetradecane [extracellular space] <-> n-Tetradecane [periplasm]

30. TETDECtpp
   n-Tetradecane [periplasm] <-> n-Tetradecane [cytosol]

31. HEXDECtex
   n-Hexadecane [extracellular space] <-> n-Hexadecane [periplasm]

32. HEXDECtpp
   n-Hexadecane [periplasm] <-> n-Hexadecane [cytosol]

33. ACGLUtex
   N-Acetyl-L-glutamate [extracellular space] <-> N-Acetyl-L-glutamate [periplasm]

34. ACGLUtpp
   N-Acetyl-L-glutamate [periplasm] <-> N-Acetyl-L-glutamate [cytosol]

35. PYOH2tex
   reduced pyocyanin [cytosol] -> reduced pyocyanin [extracellular space]

36. PYOtex
   pyocyanin [extracellular space] -> pyocyanin [cytosol]

37. PCAtex
   phenazine-1-carboxylic acid [extracellular space] -> phenazine-1-carboxylic acid [cytosol]

38. PCAH2tex
   reduced phenazine-1-carboxylic acid [cytosol] -> reduced phenazine-1-carboxylic acid [extracellular space]

39. TYMtpp
   Tyramine [periplasm] <-> Tyramine [cytosol]

40. CIO3pp_q8, EC 1.10.3.-
   0.5 O2 [cytosol] + 3 H+ [cytosol] + Ubiquinol-8 [cytosol] -> H2O [cytosol] + 3 H+ [periplasm] + Ubiquinone-8 [cytosol]
   Genes: G_PA14_13030 [IH404_24535] and G_PA14_13040 [IH404_24530] Closed in the default model.

41. CIO3pp_q9, EC 1.10.3.-
   0.5 O2 [cytosol] + 3 H+ [cytosol] + Ubiquinol-9 [cytosol] -> H2O [cytosol] + 3 H+ [periplasm] + Ubiquinone-9 [cytosol]
   Genes: G_PA14_13030 [IH404_24535] and G_PA14_13040 [IH404_24530] Closed in the default model.

42. Transport of 23dhbzs (to cytosol) (23DHBSpp)
   2,3-dihydroxybenzoylserine [periplasm] -> 2,3-dihydroxybenzoylserine [cytosol]

43. rJB00271, EC 1.10.2.2
   2 H+ [cytosol] + 2 Ferricytochrome c [cytosol] + Ubiquinol-9 [cytosol] <-> 2 H+ [periplasm] + 2 Ferrocytochrome c [cytosol] + Ubiquinone-9 [cytosol]
   Genes: G_PA14_57570 [IH404_05595] and G_PA14_57560 [IH404_05600] and G_PA14_57540 [IH404_05605]

44. CYTCBB4pp_1, EC 1.9.3.1
   0.5 O2 [cytosol] + 4 H+ [cytosol] + 2 Ferrocytochrome c [cytosol] -> H2O [cytosol] + 4 H+ [periplasm] + 2 Ferricytochrome c [cytosol]
   Genes: G_PA14_44400 [IH404_20690] and G_PA14_44390 [IH404_20685] and G_PA14_44380 [IH404_20680] and G_PA14_44370 [IH404_20675] and G_PA14_72460 [IH404_01280] Closed in the default model.

45. CYTCBB4pp_2, EC 1.9.3.1
   0.5 O2 [cytosol] + 4 H+ [cytosol] + 2 Ferrocytochrome c [cytosol] -> H2O [cytosol] + 4 H+ [periplasm] + 2 Ferricytochrome c [cytosol]
   Genes: G_PA14_44360 [IH404_20670] and G_PA14_44390 [IH404_20685] and G_PA14_44350 [IH404_20660] and G_PA14_44340 [IH404_20655] and G_PA14_72460 [IH404_01280] Closed in the default model.

46. CYTCAA6pp, EC 1.9.3.1
   0.5 O2 [cytosol] + 6 H+ [cytosol] + 2 Ferrocytochrome c [cytosol] -> H2O [cytosol] + 6 H+ [periplasm] + 2 Ferricytochrome c [cytosol]
   Genes: G_PA14_01290 [IH404_01160] and G_PA14_01300 [IH404_01165] and G_PA14_01310 [IH404_01170] and G_PA14_01320 [IH404_01175] and G_PA14_72460 [IH404_01280] Closed in the default model.

Genes: G_PA14_37630, G_PA14_72340, G_PA14_14100, G_PA14_22350, G_PA14_27920, G_PA14_34420, G_PA14_34410, G_PA14_34390, G_PA14_34370, G_PA14_67270, G_PA14_67280, G_PA14_67300, G_PA14_58440, G_PA14_58450, G_PA14_58470, G_PA14_58490, G_PA14_52840, G_PA14_52820, G_PA14_52810, G_PA14_57570, G_PA14_57560, G_PA14_57540, G_PA14_02330, G_PA14_02340, G_PA14_34770, G_PA14_34780, G_PA14_34790, G_PA14_19570, G_PA14_19580, G_PA14_34260, G_PA14_34270, G_PA14_34280, G_PA14_05790, G_PA14_06230, G_PA14_30020, G_PA14_30010, G_PA14_29990, G_PA14_29980, G_PA14_29970, G_PA14_29940, G_PA14_29930, G_PA14_29920, G_PA14_29900, G_PA14_29890, G_PA14_29880, G_PA14_29860, G_PA14_29850, G_PA14_72170, G_PA14_44400, G_PA14_44390, G_PA14_44380, G_PA14_44370, G_PA14_72460, G_PA14_44360, G_PA14_44350, G_PA14_44340, G_PA14_01290, G_PA14_01300, G_PA14_01310, G_PA14_01320, G_PA14_13030, G_PA14_13040